modelSCE_COL (edkerk/pcSecYeastSpecies): Transport (part 23 of 50)
Organism: Saccharomyces cerevisiae S288C
9744 reactions and 290 genes.
The model file names no subsystems; reactions are grouped by the subsystem or pathway that their identifiers have in BiGG, VMH, KEGG or MetaCyc, so a group may be only a fragment of its pathway.

reaction | equation | compartment | EC | gene rule | PMID
YER056C_LDSV_sec_Arf1p_Sec3p_Sec5p_Sec6p_Sec8p_Sec10p_Sec15p_Exo70p_Exo84p_Sec4p_Chc1p_Clc1p_complex: YER056C mature LDSV Arf1p Sec3p Sec5p Sec6p Sec8p Sec10p Sec15p Exo70p Exo84p Sec4p Chc1p Clc1p | H2O [cytoplasm] + GTP [cytoplasm] + YER056C_mature [Golgi] → H+ [cytoplasm] + phosphate [cytoplasm] + GDP [cytoplasm] + YER056C_folding [cell envelope] | several | - | - | -
r_1108_1_complex_formation | YER056C_folding [cell envelope] → r_1108_1_complex [cytoplasm] | several | - | - | -
r_1133_1_complex_formation | YER056C_folding [cell envelope] → r_1133_1_complex [cytoplasm] | several | - | - | -
r_1176_1_fwd_complex_formation | YER056C_folding [cell envelope] → r_1176_1_fwd_complex [cytoplasm] | several | - | - | -
r_1176_1_rvs_complex_formation | YER056C_folding [cell envelope] → r_1176_1_rvs_complex [cytoplasm] | several | - | - | -
YER060W_Post_translation_PSTA_sec_BIP_NEFS_complex | 13 H2O [cytoplasm] + 13 ATP [cytoplasm] + YER060W_translocate_3 [cytoplasm] → 13 H+ [cytoplasm] + 13 phosphate [cytoplasm] + 13 ADP [cytoplasm] + YER060W [endoplasmic reticulum] | several | - | - | -
YER060W_ERADL_sec_Sbh1p_Sss1p_Ssh1p_Cdc48p_Ubx2p_Ufd1p_Npl4p_complex: YER060W_Survaliancecplx formation of misfoled protein_Yos9p_Hrd1p_Hrd3p | 8 Ubiquitin_for_Transfer [cytoplasm] + YER060W_misf_G5 [endoplasmic reticulum] → 8 Ubiquitin [cytoplasm] + YER060W_misf_G6 [cytoplasm] | several | - | - | -
YER060W_COPII_ERGL_sec_Sec13p_Sec31p_Sec16p_Sed4p_Sec5p_Sec17p_complex: YER060W_COPII_common_ERGLA_Sec12p_Sar1p_Sec23p_Sec24p_Erv29p COPII formation | YER060W_COP_coated [endoplasmic reticulum] → YER060W_COP_coated [cytoplasm] | several | - | - | -
YER060W_COPII_ERGL_sec_Ypt1p_Uso1p_bug1p_Bet3p_Bet5p_Trs20p_Trs23p_Trs31p_Trs33p_complex: YER060W_COPII_common_ERGLA_Ypt1p_Uso1p_bug1p_Bet3p_Bet5p_Trs20p_Trs23p_Trs31p_Trs33p COPII fusion | H2O [cytoplasm] + GTP [cytoplasm] + YER060W_COP_coated [cytoplasm] → H+ [cytoplasm] + phosphate [cytoplasm] + GDP [cytoplasm] + YER060W [Golgi] | several | - | - | -
YER060W_LDSV_sec_Arf1p_Sec3p_Sec5p_Sec6p_Sec8p_Sec10p_Sec15p_Exo70p_Exo84p_Sec4p_Chc1p_Clc1p_complex: YER060W mature LDSV Arf1p Sec3p Sec5p Sec6p Sec8p Sec10p Sec15p Exo70p Exo84p Sec4p Chc1p Clc1p | H2O [cytoplasm] + GTP [cytoplasm] + YER060W_mature [Golgi] → H+ [cytoplasm] + phosphate [cytoplasm] + GDP [cytoplasm] + YER060W_folding [cell envelope] | several | - | - | -
r_1108_2_complex_formation | YER060W_folding [cell envelope] → r_1108_2_complex [cytoplasm] | several | - | - | -
r_1133_2_complex_formation | YER060W_folding [cell envelope] → r_1133_2_complex [cytoplasm] | several | - | - | -
r_1176_2_fwd_complex_formation | YER060W_folding [cell envelope] → r_1176_2_fwd_complex [cytoplasm] | several | - | - | -
r_1176_2_rvs_complex_formation | YER060W_folding [cell envelope] → r_1176_2_rvs_complex [cytoplasm] | several | - | - | -
YER060W_A_Post_translation_PSTA_sec_BIP_NEFS_complex | 13 H2O [cytoplasm] + 13 ATP [cytoplasm] + YER060W_A_translocate_3 [cytoplasm] → 13 H+ [cytoplasm] + 13 phosphate [cytoplasm] + 13 ADP [cytoplasm] + YER060W_A [endoplasmic reticulum] | several | - | - | -
YER060W_A_ERADL_sec_Sbh1p_Sss1p_Ssh1p_Cdc48p_Ubx2p_Ufd1p_Npl4p_complex: YER060W_A_Survaliancecplx formation of misfoled protein_Yos9p_Hrd1p_Hrd3p | 8 Ubiquitin_for_Transfer [cytoplasm] + YER060W_A_misf_G5 [endoplasmic reticulum] → 8 Ubiquitin [cytoplasm] + YER060W_A_misf_G6 [cytoplasm] | several | - | - | -
YER060W_A_COPII_ERGL_sec_Sec13p_Sec31p_Sec16p_Sed4p_Sec5p_Sec17p_complex: YER060W_A_COPII_common_ERGLA_Sec12p_Sar1p_Sec23p_Sec24p_Erv29p COPII formation | YER060W_A_COP_coated [endoplasmic reticulum] → YER060W_A_COP_coated [cytoplasm] | several | - | - | -
YER060W_A_COPII_ERGL_sec_Ypt1p_Uso1p_bug1p_Bet3p_Bet5p_Trs20p_Trs23p_Trs31p_Trs33p_complex: YER060W_A_COPII_common_ERGLA_Ypt1p_Uso1p_bug1p_Bet3p_Bet5p_Trs20p_Trs23p_Trs31p_Trs33p COPII fusion | H2O [cytoplasm] + GTP [cytoplasm] + YER060W_A_COP_coated [cytoplasm] → H+ [cytoplasm] + phosphate [cytoplasm] + GDP [cytoplasm] + YER060W_A [Golgi] | several | - | - | -
YER060W_A_LDSV_sec_Arf1p_Sec3p_Sec5p_Sec6p_Sec8p_Sec10p_Sec15p_Exo70p_Exo84p_Sec4p_Chc1p_Clc1p_complex: YER060W A mature LDSV Arf1p Sec3p Sec5p Sec6p Sec8p Sec10p Sec15p Exo70p Exo84p Sec4p Chc1p Clc1p | H2O [cytoplasm] + GTP [cytoplasm] + YER060W_A_mature [Golgi] → H+ [cytoplasm] + phosphate [cytoplasm] + GDP [cytoplasm] + YER060W_A_folding [cell envelope] | several | - | - | -
r_1108_3_complex_formation | YER060W_A_folding [cell envelope] → r_1108_3_complex [cytoplasm] | several | - | - | -
r_1133_3_complex_formation | YER060W_A_folding [cell envelope] → r_1133_3_complex [cytoplasm] | several | - | - | -
r_1176_3_fwd_complex_formation | YER060W_A_folding [cell envelope] → r_1176_3_fwd_complex [cytoplasm] | several | - | - | -
r_1176_3_rvs_complex_formation | YER060W_A_folding [cell envelope] → r_1176_3_rvs_complex [cytoplasm] | several | - | - | -
YER061C_importing_m: Importing YER061C into m | YER061C_peptide [cytoplasm] → YER061C_peptide [mitochondrion] | several | - | - | -
YER061C_subunit_export_m: export YER061C subunit from m | YER061C_subunit [mitochondrion] → YER061C_subunit [cytoplasm] | several | - | - | -
YER069W_importing_m: Importing YER069W into m | YER069W_peptide [cytoplasm] → YER069W_peptide [mitochondrion] | several | - | - | -
YER069W_subunit_export_m: export YER069W subunit from m | YER069W_subunit [mitochondrion] → YER069W_subunit [cytoplasm] | several | - | - | -
YER070W_Post_translation_PSTA_sec_BIP_NEFS_complex | 22 H2O [cytoplasm] + 22 ATP [cytoplasm] + YER070W_translocate_3 [cytoplasm] → 22 H+ [cytoplasm] + 22 phosphate [cytoplasm] + 22 ADP [cytoplasm] + YER070W [endoplasmic reticulum] | several | - | - | -
YER070W_ERADL_sec_Sbh1p_Sss1p_Ssh1p_Cdc48p_Ubx2p_Ufd1p_Npl4p_complex: YER070W_DSB_Survaliancecplx formation of misfoled protein_Yos9p_Hrd1p_Hrd3p | 8 Ubiquitin_for_Transfer [cytoplasm] + YER070W_DSB_misf_G5 [endoplasmic reticulum] → 8 Ubiquitin [cytoplasm] + YER070W_DSB_misf_G6 [cytoplasm] | several | - | - | -
YER070W_COPII_ERGL_sec_Sec13p_Sec31p_Sec16p_Sed4p_Sec5p_Sec17p_complex: YER070W_DSB_COPII_common_ERGLA_Sec12p_Sar1p_Sec23p_Sec24p_Erv29p COPII formation | YER070W_DSB_COP_coated [endoplasmic reticulum] → YER070W_DSB_COP_coated [cytoplasm] | several | - | - | -
YER070W_COPII_ERGL_sec_Ypt1p_Uso1p_bug1p_Bet3p_Bet5p_Trs20p_Trs23p_Trs31p_Trs33p_complex: YER070W_DSB_COPII_common_ERGLA_Ypt1p_Uso1p_bug1p_Bet3p_Bet5p_Trs20p_Trs23p_Trs31p_Trs33p COPII fusion | H2O [cytoplasm] + GTP [cytoplasm] + YER070W_DSB_COP_coated [cytoplasm] → H+ [cytoplasm] + phosphate [cytoplasm] + GDP [cytoplasm] + YER070W_DSB [Golgi] | several | - | - | -
YER070W_transportFromGolgiToOthercompartment: YER070W DSB mature transportFromGolgiToOthercompartment | YER070W_DSB_mature [Golgi] → YER070W_folding [cytoplasm] | several | - | - | -
YER073W_importing_m: Importing YER073W into m | YER073W_peptide [cytoplasm] → YER073W_peptide [mitochondrion] | several | - | - | -
YER073W_subunit_export_m: export YER073W subunit from m | YER073W_subunit [mitochondrion] → YER073W_subunit [cytoplasm] | several | - | - | -
YER086W_importing_m: Importing YER086W into m | YER086W_peptide [cytoplasm] → YER086W_peptide [mitochondrion] | several | - | - | -
YER086W_subunit_export_m: export YER086W subunit from m | YER086W_subunit [mitochondrion] → YER086W_subunit [cytoplasm] | several | - | - | -
YER087W_importing_m: Importing YER087W into m | YER087W_peptide [cytoplasm] → YER087W_peptide [mitochondrion] | several | - | - | -
YER087W_subunit_export_m: export YER087W subunit from m | YER087W_subunit [mitochondrion] → YER087W_subunit [cytoplasm] | several | - | - | -
YER091C_Post_translation_PSTA_sec_BIP_NEFS_complex | 19 H2O [cytoplasm] + 19 ATP [cytoplasm] + YER091C_translocate_3 [cytoplasm] → 19 H+ [cytoplasm] + 19 phosphate [cytoplasm] + 19 ADP [cytoplasm] + YER091C [endoplasmic reticulum] | several | - | - | -
YER091C_ERADL_sec_Sbh1p_Sss1p_Ssh1p_Cdc48p_Ubx2p_Ufd1p_Npl4p_complex: YER091C_Survaliancecplx formation of misfoled protein_Yos9p_Hrd1p_Hrd3p | 8 Ubiquitin_for_Transfer [cytoplasm] + YER091C_misf_G5 [endoplasmic reticulum] → 8 Ubiquitin [cytoplasm] + YER091C_misf_G6 [cytoplasm] | several | - | - | -
YER091C_COPII_ERGL_sec_Sec13p_Sec31p_Sec16p_Sed4p_Sec5p_Sec17p_complex: YER091C_COPII_common_ERGLA_Sec12p_Sar1p_Sec23p_Sec24p_Erv29p COPII formation | YER091C_COP_coated [endoplasmic reticulum] → YER091C_COP_coated [cytoplasm] | several | - | - | -
YER091C_COPII_ERGL_sec_Ypt1p_Uso1p_bug1p_Bet3p_Bet5p_Trs20p_Trs23p_Trs31p_Trs33p_complex: YER091C_COPII_common_ERGLA_Ypt1p_Uso1p_bug1p_Bet3p_Bet5p_Trs20p_Trs23p_Trs31p_Trs33p COPII fusion | H2O [cytoplasm] + GTP [cytoplasm] + YER091C_COP_coated [cytoplasm] → H+ [cytoplasm] + phosphate [cytoplasm] + GDP [cytoplasm] + YER091C [Golgi] | several | - | - | -
YER091C_LDSV_sec_Arf1p_Sec3p_Sec5p_Sec6p_Sec8p_Sec10p_Sec15p_Exo70p_Exo84p_Sec4p_Chc1p_Clc1p_complex: YER091C mature LDSV Arf1p Sec3p Sec5p Sec6p Sec8p Sec10p Sec15p Exo70p Exo84p Sec4p Chc1p Clc1p | H2O [cytoplasm] + GTP [cytoplasm] + YER091C_mature [Golgi] → H+ [cytoplasm] + phosphate [cytoplasm] + GDP [cytoplasm] + YER091C_folding [cell envelope] | several | - | - | -
r_0085_complex_formation | YER091C_folding [cell envelope] → r_0085_complex [cytoplasm] | several | - | - | -
r_0727_complex_formation | YER091C_folding [cell envelope] → r_0727_complex [cytoplasm] | several | - | - | -
YER119C_co_translation_TC_sec_SPC_complex: YER119C Signal peptidase | H2O [cytoplasm] + YER119C_translocate_3 [cytoplasm] → YER119C [endoplasmic reticulum] + YER119C_sp [endoplasmic reticulum] | several | - | - | -
YER119C_export_sp_to_c: YER119C_export sp to cytosol | YER119C_sp [endoplasmic reticulum] → YER119C_sp [cytoplasm] | several | - | - | -
YER119C_ERADL_sec_Sbh1p_Sss1p_Ssh1p_Cdc48p_Ubx2p_Ufd1p_Npl4p_complex: YER119C_Survaliancecplx formation of misfoled protein_Yos9p_Hrd1p_Hrd3p | 8 Ubiquitin_for_Transfer [cytoplasm] + YER119C_misf_G5 [endoplasmic reticulum] → 8 Ubiquitin [cytoplasm] + YER119C_misf_G6 [cytoplasm] | several | - | - | -
YER119C_COPII_ERGL_sec_Sec13p_Sec31p_Sec16p_Sed4p_Sec5p_Sec17p_complex: YER119C_COPII_common_ERGLA_Sec12p_Sar1p_Sec23p_Sec24p_Erv29p COPII formation | YER119C_COP_coated [endoplasmic reticulum] → YER119C_COP_coated [cytoplasm] | several | - | - | -
YER119C_COPII_ERGL_sec_Ypt1p_Uso1p_bug1p_Bet3p_Bet5p_Trs20p_Trs23p_Trs31p_Trs33p_complex: YER119C_COPII_common_ERGLA_Ypt1p_Uso1p_bug1p_Bet3p_Bet5p_Trs20p_Trs23p_Trs31p_Trs33p COPII fusion | H2O [cytoplasm] + GTP [cytoplasm] + YER119C_COP_coated [cytoplasm] → H+ [cytoplasm] + phosphate [cytoplasm] + GDP [cytoplasm] + YER119C [Golgi] | several | - | - | -
YER119C_ALPtransport_sec_Apl6p_Aps3p_Apm3p_Apl5p_Vam3p_Clc1p_Chc1p_Arf1p_Swa2p_Vps1p_complex: YER119C_mature_Direct vacuol transit pathway_Apl6p_Aps3p_Apm3p_Apl5p_Vam3p_Clc1p_Chc1p_Arf1p_Swa2p_Vps1p | 4 H2O [cytoplasm] + 4 GTP [cytoplasm] + YER119C_mature [Golgi] → 4 H+ [cytoplasm] + 4 phosphate [cytoplasm] + 4 GDP [cytoplasm] + YER119C_folding [vacuolar membrane] | several | - | - | -
r_1189_complex_formation | YER119C_folding [vacuolar membrane] → r_1189_complex [cytoplasm] | several | - | - | -
r_1195_complex_formation | YER119C_folding [vacuolar membrane] → r_1195_complex [cytoplasm] | several | - | - | -
YER141W_importing_m: Importing YER141W into m | YER141W_peptide [cytoplasm] → YER141W_peptide [mitochondrion] | several | - | - | -
YER141W_subunit_export_m: export YER141W subunit from m | YER141W_subunit [mitochondrion] → YER141W_subunit [cytoplasm] | several | - | - | -
YER152C_importing_n: Importing YER152C into n | YER152C_peptide [cytoplasm] → YER152C_peptide [nucleus] | several | - | - | -
YER152C_subunit_export_n: export YER152C subunit from n | YER152C_subunit [nucleus] → YER152C_subunit [cytoplasm] | several | - | - | -
YER163C_importing_n: Importing YER163C into n | YER163C_peptide [cytoplasm] → YER163C_peptide [nucleus] | several | - | - | -
YER163C_subunit_export_n: export YER163C subunit from n | YER163C_subunit [nucleus] → YER163C_subunit [cytoplasm] | several | - | - | -
YER170W_importing_m: Importing YER170W into m | YER170W_peptide [cytoplasm] → YER170W_peptide [mitochondrion] | several | - | - | -
YER170W_subunit_export_m: export YER170W subunit from m | YER170W_subunit [mitochondrion] → YER170W_subunit [cytoplasm] | several | - | - | -
YER174C_importing_n: Importing YER174C into n | YER174C_peptide [cytoplasm] → YER174C_peptide [nucleus] | several | - | - | -
YER174C_subunit_export_n: export YER174C subunit from n | YER174C_subunit [nucleus] → YER174C_subunit [cytoplasm] | several | - | - | -
YER178W_importing_m: Importing YER178W into m | YER178W_peptide [cytoplasm] → YER178W_peptide [mitochondrion] | several | - | - | -
YER178W_subunit_export_m: export YER178W subunit from m | YER178W_subunit [mitochondrion] → YER178W_subunit [cytoplasm] | several | - | - | -
YER183C_importing_m: Importing YER183C into m | YER183C_peptide [cytoplasm] → YER183C_peptide [mitochondrion] | several | - | - | -
YER183C_subunit_export_m: export YER183C subunit from m | YER183C_subunit [mitochondrion] → YER183C_subunit [cytoplasm] | several | - | - | -
YFL001W_importing_n: Importing YFL001W into n | YFL001W_peptide [cytoplasm] → YFL001W_peptide [nucleus] | several | - | - | -
YFL001W_subunit_export_n: export YFL001W subunit from n | YFL001W_subunit [nucleus] → YFL001W_subunit [cytoplasm] | several | - | - | -
YFL011W_Post_translation_PSTA_sec_BIP_NEFS_complex | 14 H2O [cytoplasm] + 14 ATP [cytoplasm] + YFL011W_translocate_3 [cytoplasm] → 14 H+ [cytoplasm] + 14 phosphate [cytoplasm] + 14 ADP [cytoplasm] + YFL011W [endoplasmic reticulum] | several | - | - | -
YFL011W_ERADL_sec_Sbh1p_Sss1p_Ssh1p_Cdc48p_Ubx2p_Ufd1p_Npl4p_complex: YFL011W_M9_Survaliancecplx formation of misfoled protein_Yos9p_Hrd1p_Hrd3p | 8 Ubiquitin_for_Transfer [cytoplasm] + YFL011W_M9_misf_G5 [endoplasmic reticulum] → 8 Ubiquitin [cytoplasm] + YFL011W_M9_misf_G6 [cytoplasm] | several | - | - | -
YFL011W_ERAD7A_sec_Dsk2p_Rad23p_Png1p_Uba1p_complex: YFL011W M9 ERAD sec Dsk2p Rad23p Png1p Uba1p complex | YFL011W_M9_misf_G6 [cytoplasm] → 2 N-acetyl-alpha-D-glucosamine 1-phosphate [cytoplasm] + 7 D-mannose [endoplasmic reticulum] + YFL011W_misfolding [cytoplasm] | several | - | - | -
YFL011W_COPII_ERGL_sec_Sec13p_Sec31p_Sec16p_Sed4p_Sec5p_Sec17p_complex: YFL011W_M8_COPII_common_ERGLA_Sec12p_Sar1p_Sec23p_Sec24p_Erv29p COPII formation | YFL011W_M8_COP_coated [endoplasmic reticulum] → YFL011W_M8_COP_coated [cytoplasm] | several | - | - | -
YFL011W_COPII_ERGL_sec_Ypt1p_Uso1p_bug1p_Bet3p_Bet5p_Trs20p_Trs23p_Trs31p_Trs33p_complex: YFL011W_M8_COPII_common_ERGLA_Ypt1p_Uso1p_bug1p_Bet3p_Bet5p_Trs20p_Trs23p_Trs31p_Trs33p COPII fusion | H2O [cytoplasm] + GTP [cytoplasm] + YFL011W_M8_COP_coated [cytoplasm] → H+ [cytoplasm] + phosphate [cytoplasm] + GDP [cytoplasm] + YFL011W_M8 [Golgi] | several | - | - | -
YFL011W_LDSV_sec_Arf1p_Sec3p_Sec5p_Sec6p_Sec8p_Sec10p_Sec15p_Exo70p_Exo84p_Sec4p_Chc1p_Clc1p_complex: YFL011W M8 GNG G4 mature LDSV Arf1p Sec3p Sec5p Sec6p Sec8p Sec10p Sec15p Exo70p Exo84p Sec4p Chc1p Clc1p | H2O [cytoplasm] + GTP [cytoplasm] + YFL011W_M8_GNG_G4_mature [Golgi] → H+ [cytoplasm] + phosphate [cytoplasm] + GDP [cytoplasm] + YFL011W_folding [cell envelope] | several | - | - | -
r_1134_6_complex_formation | YFL011W_folding [cell envelope] → r_1134_6_complex [cytoplasm] | several | - | - | -
r_1135_2_complex_formation | YFL011W_folding [cell envelope] → r_1135_2_complex [cytoplasm] | several | - | - | -
r_1139_6_complex_formation | YFL011W_folding [cell envelope] → r_1139_6_complex [cytoplasm] | several | - | - | -
r_1166_8_complex_formation | YFL011W_folding [cell envelope] → r_1166_8_complex [cytoplasm] | several | - | - | -
r_1910_6_fwd_complex_formation | YFL011W_folding [cell envelope] → r_1910_6_fwd_complex [cytoplasm] | several | - | - | -
r_1910_6_rvs_complex_formation | YFL011W_folding [cell envelope] → r_1910_6_rvs_complex [cytoplasm] | several | - | - | -
r_4395_6_fwd_complex_formation | YFL011W_folding [cell envelope] → r_4395_6_fwd_complex [cytoplasm] | several | - | - | -
r_4395_6_rvs_complex_formation | YFL011W_folding [cell envelope] → r_4395_6_rvs_complex [cytoplasm] | several | - | - | -
YFL017C_importing_n: Importing YFL017C into n | YFL017C_peptide [cytoplasm] → YFL017C_peptide [nucleus] | several | - | - | -
YFL017C_subunit_export_n: export YFL017C subunit from n | YFL017C_subunit [nucleus] → YFL017C_subunit [cytoplasm] | several | - | - | -
YFL018C_Post_translation_PSTA_sec_BIP_NEFS_complex | 13 H2O [cytoplasm] + 13 ATP [cytoplasm] + YFL018C_translocate_3 [cytoplasm] → 13 H+ [cytoplasm] + 13 phosphate [cytoplasm] + 13 ADP [cytoplasm] + YFL018C [endoplasmic reticulum] | several | - | - | -
YFL018C_ERADL_sec_Sbh1p_Sss1p_Ssh1p_Cdc48p_Ubx2p_Ufd1p_Npl4p_complex: YFL018C_DSB_Survaliancecplx formation of misfoled protein_Yos9p_Hrd1p_Hrd3p | 8 Ubiquitin_for_Transfer [cytoplasm] + YFL018C_DSB_misf_G5 [endoplasmic reticulum] → 8 Ubiquitin [cytoplasm] + YFL018C_DSB_misf_G6 [cytoplasm] | several | - | - | -
YFL018C_COPII_ERGL_sec_Sec13p_Sec31p_Sec16p_Sed4p_Sec5p_Sec17p_complex: YFL018C_DSB_COPII_common_ERGLA_Sec12p_Sar1p_Sec23p_Sec24p_Erv29p COPII formation | YFL018C_DSB_COP_coated [endoplasmic reticulum] → YFL018C_DSB_COP_coated [cytoplasm] | several | - | - | -
YFL018C_COPII_ERGL_sec_Ypt1p_Uso1p_bug1p_Bet3p_Bet5p_Trs20p_Trs23p_Trs31p_Trs33p_complex: YFL018C_DSB_COPII_common_ERGLA_Ypt1p_Uso1p_bug1p_Bet3p_Bet5p_Trs20p_Trs23p_Trs31p_Trs33p COPII fusion | H2O [cytoplasm] + GTP [cytoplasm] + YFL018C_DSB_COP_coated [cytoplasm] → H+ [cytoplasm] + phosphate [cytoplasm] + GDP [cytoplasm] + YFL018C_DSB [Golgi] | several | - | - | -
YFL018C_transportFromGolgiToOthercompartment: YFL018C DSB mature transportFromGolgiToOthercompartment | YFL018C_DSB_mature [Golgi] → YFL018C_folding [mitochondrion] | several | - | - | -
r_0501_complex_formation | YFL018C_folding [mitochondrion] + YAL044C_folding [mitochondrion] + YDR019C_folding [mitochondrion] + YMR189W_folding [mitochondrion] → r_0501_complex [cytoplasm] | several | - | - | -
r_0504_complex_formation | YFL018C_folding [mitochondrion] + YAL044C_folding [mitochondrion] + YDR019C_folding [mitochondrion] + YMR189W_folding [mitochondrion] → r_0504_complex [cytoplasm] | several | - | - | -
r_0505_1_complex_formation | YFL018C_folding [mitochondrion] + YAL044C_folding [mitochondrion] + YDR019C_folding [mitochondrion] + YMR189W_folding [mitochondrion] → r_0505_1_complex [cytoplasm] | several | - | - | -
r_0505_2_complex_formation | YFL018C_folding [mitochondrion] + YDR148C_folding [mitochondrion] + YIL125W_folding [mitochondrion] → r_0505_2_complex [cytoplasm] | several | - | - | -
r_0506_complex_formation | YFL018C_folding [mitochondrion] + YAL044C_folding [mitochondrion] + YDR019C_folding [mitochondrion] + YMR189W_folding [mitochondrion] → r_0506_complex [cytoplasm] | several | - | - | -
r_0507_complex_formation | YFL018C_folding [mitochondrion] + YAL044C_folding [mitochondrion] + YDR019C_folding [mitochondrion] + YMR189W_folding [mitochondrion] → r_0507_complex [cytoplasm] | several | - | - | -
r_0508_complex_formation | YFL018C_folding [mitochondrion] + YAL044C_folding [mitochondrion] + YDR019C_folding [mitochondrion] + YMR189W_folding [mitochondrion] → r_0508_complex [cytoplasm] | several | - | - | -
r_0509_complex_formation | YFL018C_folding [mitochondrion] + YAL044C_folding [mitochondrion] + YDR019C_folding [mitochondrion] + YMR189W_folding [mitochondrion] → r_0509_complex [cytoplasm] | several | - | - | -
r_0831_complex_formation | YFL018C_folding [mitochondrion] + YDR148C_folding [mitochondrion] + YIL125W_folding [mitochondrion] → r_0831_complex [cytoplasm] | several | - | - | -
r_0832_complex_formation | YFL018C_folding [mitochondrion] + YDR148C_folding [mitochondrion] + YIL125W_folding [mitochondrion] → r_0832_complex [cytoplasm] | several | - | - | -
r_0961_complex_formation | 12 YFL018C_folding [mitochondrion] + 24 YBR221C_folding [mitochondrion] + 24 YER178W_folding [mitochondrion] + 12 YGR193C_folding [mitochondrion] + 60 YNL071W_folding [mitochondrion] → r_0961_complex [cytoplasm] | several | - | - | -
r_1030_complex_formation | YFL018C_folding [mitochondrion] + YAL044C_folding [mitochondrion] + YDR019C_folding [mitochondrion] + YMR189W_folding [mitochondrion] → r_1030_complex [cytoplasm] | several | - | - | -
YFL030W_importing_m: Importing YFL030W into m | YFL030W_peptide [cytoplasm] → YFL030W_peptide [mitochondrion] | several | - | - | -
YFL030W_subunit_export_m: export YFL030W subunit from m | YFL030W_subunit [mitochondrion] → YFL030W_subunit [cytoplasm] | several | - | - | -
YFL054C_Post_translation_PSTA_sec_BIP_NEFS_complex | 16 H2O [cytoplasm] + 16 ATP [cytoplasm] + YFL054C_translocate_3 [cytoplasm] → 16 H+ [cytoplasm] + 16 phosphate [cytoplasm] + 16 ADP [cytoplasm] + YFL054C [endoplasmic reticulum] | several | - | - | -
YFL054C_ERADL_sec_Sbh1p_Sss1p_Ssh1p_Cdc48p_Ubx2p_Ufd1p_Npl4p_complex: YFL054C_Survaliancecplx formation of misfoled protein_Yos9p_Hrd1p_Hrd3p | 8 Ubiquitin_for_Transfer [cytoplasm] + YFL054C_misf_G5 [endoplasmic reticulum] → 8 Ubiquitin [cytoplasm] + YFL054C_misf_G6 [cytoplasm] | several | - | - | -
YFL054C_COPII_ERGL_sec_Sec13p_Sec31p_Sec16p_Sed4p_Sec5p_Sec17p_complex: YFL054C_COPII_common_ERGLA_Sec12p_Sar1p_Sec23p_Sec24p_Erv29p COPII formation | YFL054C_COP_coated [endoplasmic reticulum] → YFL054C_COP_coated [cytoplasm] | several | - | - | -
YFL054C_COPII_ERGL_sec_Ypt1p_Uso1p_bug1p_Bet3p_Bet5p_Trs20p_Trs23p_Trs31p_Trs33p_complex: YFL054C_COPII_common_ERGLA_Ypt1p_Uso1p_bug1p_Bet3p_Bet5p_Trs20p_Trs23p_Trs31p_Trs33p COPII fusion | H2O [cytoplasm] + GTP [cytoplasm] + YFL054C_COP_coated [cytoplasm] → H+ [cytoplasm] + phosphate [cytoplasm] + GDP [cytoplasm] + YFL054C [Golgi] | several | - | - | -
YFL054C_LDSV_sec_Arf1p_Sec3p_Sec5p_Sec6p_Sec8p_Sec10p_Sec15p_Exo70p_Exo84p_Sec4p_Chc1p_Clc1p_complex: YFL054C mature LDSV Arf1p Sec3p Sec5p Sec6p Sec8p Sec10p Sec15p Exo70p Exo84p Sec4p Chc1p Clc1p | H2O [cytoplasm] + GTP [cytoplasm] + YFL054C_mature [Golgi] → H+ [cytoplasm] + phosphate [cytoplasm] + GDP [cytoplasm] + YFL054C_folding [cell envelope] | several | - | - | -
r_1172_1_complex_formation | YFL054C_folding [cell envelope] → r_1172_1_complex [cytoplasm] | several | - | - | -
YFL055W_Post_translation_PSTA_sec_BIP_NEFS_complex | 14 H2O [cytoplasm] + 14 ATP [cytoplasm] + YFL055W_translocate_3 [cytoplasm] → 14 H+ [cytoplasm] + 14 phosphate [cytoplasm] + 14 ADP [cytoplasm] + YFL055W [endoplasmic reticulum] | several | - | - | -
YFL055W_ERADL_sec_Sbh1p_Sss1p_Ssh1p_Cdc48p_Ubx2p_Ufd1p_Npl4p_complex: YFL055W_Survaliancecplx formation of misfoled protein_Yos9p_Hrd1p_Hrd3p | 8 Ubiquitin_for_Transfer [cytoplasm] + YFL055W_misf_G5 [endoplasmic reticulum] → 8 Ubiquitin [cytoplasm] + YFL055W_misf_G6 [cytoplasm] | several | - | - | -
YFL055W_COPII_ERGL_sec_Sec13p_Sec31p_Sec16p_Sed4p_Sec5p_Sec17p_complex: YFL055W_COPII_common_ERGLA_Sec12p_Sar1p_Sec23p_Sec24p_Erv29p COPII formation | YFL055W_COP_coated [endoplasmic reticulum] → YFL055W_COP_coated [cytoplasm] | several | - | - | -
YFL055W_COPII_ERGL_sec_Ypt1p_Uso1p_bug1p_Bet3p_Bet5p_Trs20p_Trs23p_Trs31p_Trs33p_complex: YFL055W_COPII_common_ERGLA_Ypt1p_Uso1p_bug1p_Bet3p_Bet5p_Trs20p_Trs23p_Trs31p_Trs33p COPII fusion | H2O [cytoplasm] + GTP [cytoplasm] + YFL055W_COP_coated [cytoplasm] → H+ [cytoplasm] + phosphate [cytoplasm] + GDP [cytoplasm] + YFL055W [Golgi] | several | - | - | -
YFL055W_LDSV_sec_Arf1p_Sec3p_Sec5p_Sec6p_Sec8p_Sec10p_Sec15p_Exo70p_Exo84p_Sec4p_Chc1p_Clc1p_complex: YFL055W mature LDSV Arf1p Sec3p Sec5p Sec6p Sec8p Sec10p Sec15p Exo70p Exo84p Sec4p Chc1p Clc1p | H2O [cytoplasm] + GTP [cytoplasm] + YFL055W_mature [Golgi] → H+ [cytoplasm] + phosphate [cytoplasm] + GDP [cytoplasm] + YFL055W_folding [cell envelope] | several | - | - | -
r_1190_1_fwd_complex_formation | YFL055W_folding [cell envelope] → r_1190_1_fwd_complex [cytoplasm] | several | - | - | -
r_1190_1_rvs_complex_formation | YFL055W_folding [cell envelope] → r_1190_1_rvs_complex [cytoplasm] | several | - | - | -
r_1196_2_fwd_complex_formation | YFL055W_folding [cell envelope] → r_1196_2_fwd_complex [cytoplasm] | several | - | - | -
r_1196_2_rvs_complex_formation | YFL055W_folding [cell envelope] → r_1196_2_rvs_complex [cytoplasm] | several | - | - | -
r_1217_3_fwd_complex_formation | YFL055W_folding [cell envelope] → r_1217_3_fwd_complex [cytoplasm] | several | - | - | -
r_1217_3_rvs_complex_formation | YFL055W_folding [cell envelope] → r_1217_3_rvs_complex [cytoplasm] | several | - | - | -
YFR019W_Post_translation_PSTA_sec_BIP_NEFS_complex | 57 H2O [cytoplasm] + 57 ATP [cytoplasm] + YFR019W_translocate_3 [cytoplasm] → 57 H+ [cytoplasm] + 57 phosphate [cytoplasm] + 57 ADP [cytoplasm] + YFR019W [endoplasmic reticulum] | several | - | - | -
YFR019W_ERADL_sec_Sbh1p_Sss1p_Ssh1p_Cdc48p_Ubx2p_Ufd1p_Npl4p_complex: YFR019W_Survaliancecplx formation of misfoled protein_Yos9p_Hrd1p_Hrd3p | 8 Ubiquitin_for_Transfer [cytoplasm] + YFR019W_misf_G5 [endoplasmic reticulum] → 8 Ubiquitin [cytoplasm] + YFR019W_misf_G6 [cytoplasm] | several | - | - | -
YFR019W_COPII_ERGL_sec_Sec13p_Sec31p_Sec16p_Sed4p_Sec5p_Sec17p_complex: YFR019W_COPII_common_ERGLA_Sec12p_Sar1p_Sec23p_Sec24p_Erv29p COPII formation | YFR019W_COP_coated [endoplasmic reticulum] → YFR019W_COP_coated [cytoplasm] | several | - | - | -
YFR019W_COPII_ERGL_sec_Ypt1p_Uso1p_bug1p_Bet3p_Bet5p_Trs20p_Trs23p_Trs31p_Trs33p_complex: YFR019W_COPII_common_ERGLA_Ypt1p_Uso1p_bug1p_Bet3p_Bet5p_Trs20p_Trs23p_Trs31p_Trs33p COPII fusion | H2O [cytoplasm] + GTP [cytoplasm] + YFR019W_COP_coated [cytoplasm] → H+ [cytoplasm] + phosphate [cytoplasm] + GDP [cytoplasm] + YFR019W [Golgi] | several | - | - | -
YFR019W_ALPtransport_sec_Apl6p_Aps3p_Apm3p_Apl5p_Vam3p_Clc1p_Chc1p_Arf1p_Swa2p_Vps1p_complex: YFR019W_mature_Direct vacuol transit pathway_Apl6p_Aps3p_Apm3p_Apl5p_Vam3p_Clc1p_Chc1p_Arf1p_Swa2p_Vps1p | 4 H2O [cytoplasm] + 4 GTP [cytoplasm] + YFR019W_mature [Golgi] → 4 H+ [cytoplasm] + 4 phosphate [cytoplasm] + 4 GDP [cytoplasm] + YFR019W_folding [vacuolar membrane] | several | - | - | -
r_2876_complex_formation | YFR019W_folding [vacuolar membrane] → r_2876_complex [cytoplasm] | several | - | - | -
r_2877_complex_formation | YFR019W_folding [vacuolar membrane] → r_2877_complex [cytoplasm] | several | - | - | -
r_2878_complex_formation | YFR019W_folding [vacuolar membrane] → r_2878_complex [cytoplasm] | several | - | - | -
r_2879_complex_formation | YFR019W_folding [vacuolar membrane] → r_2879_complex [cytoplasm] | several | - | - | -
r_2880_complex_formation | YFR019W_folding [vacuolar membrane] → r_2880_complex [cytoplasm] | several | - | - | -
r_2881_complex_formation | YFR019W_folding [vacuolar membrane] → r_2881_complex [cytoplasm] | several | - | - | -
r_2882_complex_formation | YFR019W_folding [vacuolar membrane] → r_2882_complex [cytoplasm] | several | - | - | -
r_2883_complex_formation | YFR019W_folding [vacuolar membrane] → r_2883_complex [cytoplasm] | several | - | - | -
YFR033C_importing_m: Importing YFR033C into m | YFR033C_peptide [cytoplasm] → YFR033C_peptide [mitochondrion] | several | - | - | -
YFR033C_subunit_export_m: export YFR033C subunit from m | YFR033C_subunit [mitochondrion] → YFR033C_subunit [cytoplasm] | several | - | - | -
YGL001C_Post_translation_PSTA_sec_BIP_NEFS_complex | 9 H2O [cytoplasm] + 9 ATP [cytoplasm] + YGL001C_translocate_3 [cytoplasm] → 9 H+ [cytoplasm] + 9 phosphate [cytoplasm] + 9 ADP [cytoplasm] + YGL001C [endoplasmic reticulum] | several | - | - | -
YGL001C_ERADL_sec_Sbh1p_Sss1p_Ssh1p_Cdc48p_Ubx2p_Ufd1p_Npl4p_complex: YGL001C_Survaliancecplx formation of misfoled protein_Yos9p_Hrd1p_Hrd3p | 8 Ubiquitin_for_Transfer [cytoplasm] + YGL001C_misf_G5 [endoplasmic reticulum] → 8 Ubiquitin [cytoplasm] + YGL001C_misf_G6 [cytoplasm] | several | - | - | -
YGL001C_COPII_ERGL_sec_Sec13p_Sec31p_Sec16p_Sed4p_Sec5p_Sec17p_complex: YGL001C_COPII_common_ERGLA_Sec12p_Sar1p_Sec23p_Sec24p_Erv29p COPII formation | YGL001C_COP_coated [endoplasmic reticulum] → YGL001C_COP_coated [cytoplasm] | several | - | - | -
YGL001C_COPII_ERGL_sec_Ypt1p_Uso1p_bug1p_Bet3p_Bet5p_Trs20p_Trs23p_Trs31p_Trs33p_complex: YGL001C_COPII_common_ERGLA_Ypt1p_Uso1p_bug1p_Bet3p_Bet5p_Trs20p_Trs23p_Trs31p_Trs33p COPII fusion | H2O [cytoplasm] + GTP [cytoplasm] + YGL001C_COP_coated [cytoplasm] → H+ [cytoplasm] + phosphate [cytoplasm] + GDP [cytoplasm] + YGL001C [Golgi] | several | - | - | -
YGL001C_GLER_COPI_formation_sec_Arf1p_Gea1p_Gea2p_Rer1p_Erd2p_Cop1p_Sec26p_Sec27p_Sec21p_Ret2p_Sec28p_Ret3p_complex: YGL001C mature GLER COPI formation Arf1p Gea1p Gea2p Rer1p Erd2p Cop1p Sec26p Sec27p Sec21p Ret2p Sec28p Ret3p | 2 H2O [cytoplasm] + 2 GTP [cytoplasm] + YGL001C_mature [Golgi] → 2 H+ [cytoplasm] + 2 phosphate [cytoplasm] + 2 GDP [cytoplasm] + YGL001C_mature_COPI_G1 [cytoplasm] | several | - | - | -
YGL001C_GLER_COPI_uncoating_and_fission_sec_Rer1p_Ret2p_Cop1p_Sec27p_Sec21p_Bet1p_complex: YGL001C mature GLER COPI uncoating and fission Rer1p Ret2p Cop1p Sec27p Sec21p Bet1p | YGL001C_mature_COPI_G1 [cytoplasm] → YGL001C_mature [endoplasmic reticulum] | several | - | - | -
YGL001C_GLER3_Final_demand: YGL001C_mature_GLER3_final demand | YGL001C_mature [endoplasmic reticulum] → YGL001C_folding [endoplasmic reticulum membrane] | several | - | - | -
r_0234_complex_formation | YGL001C_folding [endoplasmic reticulum membrane] → r_0234_complex [cytoplasm] | several | - | - | -
r_0235_complex_formation | YGL001C_folding [endoplasmic reticulum membrane] → r_0235_complex [cytoplasm] | several | - | - | -
YGL006W_Post_translation_PSTA_sec_BIP_NEFS_complex | 29 H2O [cytoplasm] + 29 ATP [cytoplasm] + YGL006W_translocate_3 [cytoplasm] → 29 H+ [cytoplasm] + 29 phosphate [cytoplasm] + 29 ADP [cytoplasm] + YGL006W [endoplasmic reticulum] | several | - | - | -
YGL006W_ERADL_sec_Sbh1p_Sss1p_Ssh1p_Cdc48p_Ubx2p_Ufd1p_Npl4p_complex: YGL006W_Survaliancecplx formation of misfoled protein_Yos9p_Hrd1p_Hrd3p | 8 Ubiquitin_for_Transfer [cytoplasm] + YGL006W_misf_G5 [endoplasmic reticulum] → 8 Ubiquitin [cytoplasm] + YGL006W_misf_G6 [cytoplasm] | several | - | - | -
YGL006W_COPII_ERGL_sec_Sec13p_Sec31p_Sec16p_Sed4p_Sec5p_Sec17p_complex: YGL006W_COPII_common_ERGLA_Sec12p_Sar1p_Sec23p_Sec24p_Erv29p COPII formation | YGL006W_COP_coated [endoplasmic reticulum] → YGL006W_COP_coated [cytoplasm] | several | - | - | -
YGL006W_COPII_ERGL_sec_Ypt1p_Uso1p_bug1p_Bet3p_Bet5p_Trs20p_Trs23p_Trs31p_Trs33p_complex: YGL006W_COPII_common_ERGLA_Ypt1p_Uso1p_bug1p_Bet3p_Bet5p_Trs20p_Trs23p_Trs31p_Trs33p COPII fusion | H2O [cytoplasm] + GTP [cytoplasm] + YGL006W_COP_coated [cytoplasm] → H+ [cytoplasm] + phosphate [cytoplasm] + GDP [cytoplasm] + YGL006W [Golgi] | several | - | - | -
YGL006W_ALPtransport_sec_Apl6p_Aps3p_Apm3p_Apl5p_Vam3p_Clc1p_Chc1p_Arf1p_Swa2p_Vps1p_complex: YGL006W_mature_Direct vacuol transit pathway_Apl6p_Aps3p_Apm3p_Apl5p_Vam3p_Clc1p_Chc1p_Arf1p_Swa2p_Vps1p | 4 H2O [cytoplasm] + 4 GTP [cytoplasm] + YGL006W_mature [Golgi] → 4 H+ [cytoplasm] + 4 phosphate [cytoplasm] + 4 GDP [cytoplasm] + YGL006W_folding [vacuolar membrane] | several | - | - | -
r_4237_complex_formation | YGL006W_folding [vacuolar membrane] → r_4237_complex [cytoplasm] | several | - | - | -
YGL008C_Post_translation_PSTA_sec_BIP_NEFS_complex | 23 H2O [cytoplasm] + 23 ATP [cytoplasm] + YGL008C_translocate_3 [cytoplasm] → 23 H+ [cytoplasm] + 23 phosphate [cytoplasm] + 23 ADP [cytoplasm] + YGL008C [endoplasmic reticulum] | several | - | - | -
YGL008C_ERADL_sec_Sbh1p_Sss1p_Ssh1p_Cdc48p_Ubx2p_Ufd1p_Npl4p_complex: YGL008C_Survaliancecplx formation of misfoled protein_Yos9p_Hrd1p_Hrd3p | 8 Ubiquitin_for_Transfer [cytoplasm] + YGL008C_misf_G5 [endoplasmic reticulum] → 8 Ubiquitin [cytoplasm] + YGL008C_misf_G6 [cytoplasm] | several | - | - | -
YGL008C_COPII_ERGL_sec_Sec13p_Sec31p_Sec16p_Sed4p_Sec5p_Sec17p_complex: YGL008C_COPII_common_ERGLA_Sec12p_Sar1p_Sec23p_Sec24p_Erv29p COPII formation | YGL008C_COP_coated [endoplasmic reticulum] → YGL008C_COP_coated [cytoplasm] | several | - | - | -
YGL008C_COPII_ERGL_sec_Ypt1p_Uso1p_bug1p_Bet3p_Bet5p_Trs20p_Trs23p_Trs31p_Trs33p_complex: YGL008C_COPII_common_ERGLA_Ypt1p_Uso1p_bug1p_Bet3p_Bet5p_Trs20p_Trs23p_Trs31p_Trs33p COPII fusion | H2O [cytoplasm] + GTP [cytoplasm] + YGL008C_COP_coated [cytoplasm] → H+ [cytoplasm] + phosphate [cytoplasm] + GDP [cytoplasm] + YGL008C [Golgi] | several | - | - | -
YGL008C_LDSV_sec_Arf1p_Sec3p_Sec5p_Sec6p_Sec8p_Sec10p_Sec15p_Exo70p_Exo84p_Sec4p_Chc1p_Clc1p_complex: YGL008C mature LDSV Arf1p Sec3p Sec5p Sec6p Sec8p Sec10p Sec15p Exo70p Exo84p Sec4p Chc1p Clc1p | H2O [cytoplasm] + GTP [cytoplasm] + YGL008C_mature [Golgi] → H+ [cytoplasm] + phosphate [cytoplasm] + GDP [cytoplasm] + YGL008C_folding [cell envelope] | several | - | - | -
YGL012W_Post_translation_PSTA_sec_BIP_NEFS_complex | 12 H2O [cytoplasm] + 12 ATP [cytoplasm] + YGL012W_translocate_3 [cytoplasm] → 12 H+ [cytoplasm] + 12 phosphate [cytoplasm] + 12 ADP [cytoplasm] + YGL012W [endoplasmic reticulum] | several | - | - | -
YGL012W_ERADM_sec_Sbh1p_Sss1p_Ssh1p_Cdc48p_Ubx2p_Ufd1p_Npl4p_complex | 8 Ubiquitin_for_Transfer [cytoplasm] + YGL012W_misf_G5 [endoplasmic reticulum] → 8 Ubiquitin [cytoplasm] + YGL012W_misf_G6 [cytoplasm] | several | - | - | -
YGL012W_COPII_ERGL_sec_Sec13p_Sec31p_Sec16p_Sed4p_Sec5p_Sec17p_complex: YGL012W_COPII_common_ERGLA_Sec12p_Sar1p_Sec23p_Sec24p_Erv29p COPII formation | YGL012W_COP_coated [endoplasmic reticulum] → YGL012W_COP_coated [cytoplasm] | several | - | - | -
YGL012W_COPII_ERGL_sec_Ypt1p_Uso1p_bug1p_Bet3p_Bet5p_Trs20p_Trs23p_Trs31p_Trs33p_complex: YGL012W_COPII_common_ERGLA_Ypt1p_Uso1p_bug1p_Bet3p_Bet5p_Trs20p_Trs23p_Trs31p_Trs33p COPII fusion | H2O [cytoplasm] + GTP [cytoplasm] + YGL012W_COP_coated [cytoplasm] → H+ [cytoplasm] + phosphate [cytoplasm] + GDP [cytoplasm] + YGL012W [Golgi] | several | - | - | -
YGL012W_GLER_COPI_formation_sec_Arf1p_Gea1p_Gea2p_Rer1p_Erd2p_Cop1p_Sec26p_Sec27p_Sec21p_Ret2p_Sec28p_Ret3p_complex: YGL012W mature GLER COPI formation Arf1p Gea1p Gea2p Rer1p Erd2p Cop1p Sec26p Sec27p Sec21p Ret2p Sec28p Ret3p | 2 H2O [cytoplasm] + 2 GTP [cytoplasm] + YGL012W_mature [Golgi] → 2 H+ [cytoplasm] + 2 phosphate [cytoplasm] + 2 GDP [cytoplasm] + YGL012W_mature_COPI_G1 [cytoplasm] | several | - | - | -
YGL012W_GLER_COPI_uncoating_and_fission_sec_Rer1p_Ret2p_Cop1p_Sec27p_Sec21p_Bet1p_complex: YGL012W mature GLER COPI uncoating and fission Rer1p Ret2p Cop1p Sec27p Sec21p Bet1p | YGL012W_mature_COPI_G1 [cytoplasm] → YGL012W_mature [endoplasmic reticulum] | several | - | - | -
YGL022W_co_translation_TC_sec_SPC_complex: YGL022W Signal peptidase | H2O [cytoplasm] + YGL022W_translocate_3 [cytoplasm] → YGL022W [endoplasmic reticulum] + YGL022W_sp [endoplasmic reticulum] | several | - | - | -
YGL022W_export_sp_to_c: YGL022W_export sp to cytosol | YGL022W_sp [endoplasmic reticulum] → YGL022W_sp [cytoplasm] | several | - | - | -
YGL022W_ERADM_sec_Sbh1p_Sss1p_Ssh1p_Cdc48p_Ubx2p_Ufd1p_Npl4p_complex: YGL022W M9 ERADM sec Sbh1p Sss1p Ssh1p Cdc48p Ubx2p Ufd1p Npl4p complex | 8 Ubiquitin_for_Transfer [cytoplasm] + YGL022W_M9_misf_G5 [endoplasmic reticulum] → 8 Ubiquitin [cytoplasm] + YGL022W_M9_misf_G6 [cytoplasm] | several | - | - | -
YGL022W_ERAD7A_sec_Dsk2p_Rad23p_Png1p_Uba1p_complex: YGL022W M9 ERAD sec Dsk2p Rad23p Png1p Uba1p complex | YGL022W_M9_misf_G6 [cytoplasm] → 6 N-acetyl-alpha-D-glucosamine 1-phosphate [cytoplasm] + 21 D-mannose [endoplasmic reticulum] + YGL022W_misfolding [cytoplasm] | several | - | - | -
YGL022W_COPII_ERGL_sec_Sec13p_Sec31p_Sec16p_Sed4p_Sec5p_Sec17p_complex: YGL022W_M8_COPII_common_ERGLA_Sec12p_Sar1p_Sec23p_Sec24p_Erv29p COPII formation | YGL022W_M8_COP_coated [endoplasmic reticulum] → YGL022W_M8_COP_coated [cytoplasm] | several | - | - | -
YGL022W_COPII_ERGL_sec_Ypt1p_Uso1p_bug1p_Bet3p_Bet5p_Trs20p_Trs23p_Trs31p_Trs33p_complex: YGL022W_M8_COPII_common_ERGLA_Ypt1p_Uso1p_bug1p_Bet3p_Bet5p_Trs20p_Trs23p_Trs31p_Trs33p COPII fusion | H2O [cytoplasm] + GTP [cytoplasm] + YGL022W_M8_COP_coated [cytoplasm] → H+ [cytoplasm] + phosphate [cytoplasm] + GDP [cytoplasm] + YGL022W_M8 [Golgi] | several | - | - | -
YGL022W_GLER_COPI_formation_sec_Arf1p_Gea1p_Gea2p_Rer1p_Erd2p_Cop1p_Sec26p_Sec27p_Sec21p_Ret2p_Sec28p_Ret3p_complex: YGL022W M8 GNG G4 mature GLER COPI formation Arf1p Gea1p Gea2p Rer1p Erd2p Cop1p Sec26p Sec27p Sec21p Ret2p Sec28p Ret3p | 2 H2O [cytoplasm] + 2 GTP [cytoplasm] + YGL022W_M8_GNG_G4_mature [Golgi] → 2 H+ [cytoplasm] + 2 phosphate [cytoplasm] + 2 GDP [cytoplasm] + YGL022W_M8_GNG_G4_mature_COPI_G1 [cytoplasm] | several | - | - | -
YGL022W_GLER_COPI_uncoating_and_fission_sec_Rer1p_Ret2p_Cop1p_Sec27p_Sec21p_Bet1p_complex: YGL022W M8 GNG G4 mature GLER COPI uncoating and fission Rer1p Ret2p Cop1p Sec27p Sec21p Bet1p | YGL022W_M8_GNG_G4_mature_COPI_G1 [cytoplasm] → YGL022W_mature [endoplasmic reticulum] | several | - | - | -
YGL026C_importing_n: Importing YGL026C into n | YGL026C_peptide [cytoplasm] → YGL026C_peptide [nucleus] | several | - | - | -
YGL026C_subunit_export_n: export YGL026C subunit from n | YGL026C_subunit [nucleus] → YGL026C_subunit [cytoplasm] | several | - | - | -
YGL027C_co_translation_TC_sec_SPC_complex: YGL027C Signal peptidase | H2O [cytoplasm] + YGL027C_translocate_3 [cytoplasm] → YGL027C [endoplasmic reticulum] + YGL027C_sp [endoplasmic reticulum] | several | - | - | -